Organism: Homo sapiens
Category: Metabolic

Summary:
A triglyceride (TG, triacylglycerol, TAG, or triacylglyceride) is an ester derived from glycerol and three fatty acids. Triglycerides are the main constituents of body fat in humans and other animals, as well as vegetable fat. They are also present in the blood to enable the bidirectional transference of adipose fat and blood glucose from the liver, and are a major component of human skin oils. (Wikipedia) De novo biosynthesis of triglycerides is also known as the phosphatidic acid pathway, and it is mainly associated with the liver and adipose tissue. All membrane-localized enzymes are coloured dark green in the image. First, dihydroxyacetone phosphate (or glycerone phosphate) from glycolysis is used by the cytosolic enzyme glycerol-3-phosphate dehydrogenase [NAD(+)] to synthesize sn-glycerol 3-phosphate. Second, the mitochondrial outer membrane enzyme glycerol-3-phosphate acyltransferase esterifies an acyl-group to the sn-1 position of sn-glycerol 3-phosphate to form 1-acyl-sn-glycerol 3-phosphate (lysophosphatidic acid or LPA). The next three steps are localized to the endoplasmic reticulum membrane. The enzyme 1-acyl-sn-glycerol-3-phosphate acyltransferase converts LPA into phosphatidic acid (1,2-diacyl-sn-glycerol 3-phosphate) by esterifying an acyl-group to the sn-2 position of the glycerol backbone. Next, magnesium-dependent phosphatidate phosphatase catalyzes the conversion of phosphatidic acid into diacylglycerol. Last, the enzyme diacylglycerol O-acyltransferase synthesizes triacylglycerol from diacylglycerol and a fatty acyl-CoA.

Reactions:
1. NADH + Dihydroxyacetone phosphate + Hydrogen Ion => NAD + Glycerol 3-phosphate; enzyme: Glycerol-3-phosphate dehydrogenase [NAD(+)], cytoplasmic (GPD1)
2. Nonadecanoyl-CoA + Glycerol 3-phosphate => Coenzyme A + LPA(19:0/0:0); enzyme: Glycerol-3-phosphate acyltransferase 1, mitochondrial (GPAM)
3. Nonadecanoyl-CoA + LPA(19:0/0:0) => Coenzyme A + PA(19:0/19:0); enzyme: 1-acyl-sn-glycerol-3-phosphate acyltransferase alpha (AGPAT1)
4. PA(19:0/19:0) + Water => DG(19:0/19:0/0:0) + Phosphate; enzyme: Phosphatidate phosphatase LPIN1 (LPIN1)
5. DG(19:0/19:0/0:0) + Anteisopentacosanoyl-CoA => Coenzyme A + TG(19:0/19:0/a-25:0); enzyme: Diacylglycerol O-acyltransferase 1 (DGAT1)

Linked pathways:
Glycolysis via Dihydroxyacetone phosphate

Proteins:
Glycerol-3-phosphate acyltransferase 1, mitochondrial (GPAM, Q9HCL2); Glycerol-3-phosphate dehydrogenase [NAD(+)], cytoplasmic (GPD1, P21695); 1-acyl-sn-glycerol-3-phosphate acyltransferase alpha (AGPAT1, Q99943); Diacylglycerol O-acyltransferase 1 (DGAT1, O75907); Phosphatidate phosphatase LPIN1 (LPIN1, Q14693)

Metabolites:
Anteisopentacosanoyl-CoA; Coenzyme A; DG(19:0/19:0/0:0); Dihydroxyacetone phosphate; Glycerol 3-phosphate; Hydrogen Ion; LPA(19:0/0:0); NAD; NADH; Nonadecanoyl-CoA; PA(19:0/19:0); Phosphate; TG(19:0/19:0/a-25:0); Water

References:
PMID 18238778, PMID 21873652, PMID 16214399, PMID 8944226, PMID 24549054, PMID 7772607, PMID 14702039, PMID 17974005

Pathway: De Novo Triacylglycerol Biosynthesis TG(19:0/19:0/a-25:0) (SMP0033402, PW034304)